Glycine, serine, alanine, and threonine metabolism in Blautia torques ERR1022357
Subsystem of AGORA2 Blautia torques ERR1022357, a genome-scale metabolic model of Blautia torques ERR1022357, version 2.01. It holds 9 reactions and 10 genes.

- L-aspartate + ATP => 4-Phospho-L-aspartate + ADP in the cytosol. aspartate kinase, irreversible, encoded by ERR1022357.contigs.RAST.CDS.2271.
- L-Aspartate 4-semialdehyde + NADP+ + phosphate <=> 4-Phospho-L-aspartate + H+ + NADPH in the cytosol. aspartate-semialdehyde dehydrogenase (EC 1.2.1.11), encoded by ERR1022357.contigs.RAST.CDS.316. MetaNetX MNXR832.
- L-serine + 5,6,7,8-Tetrahydrofolate <=> Glycine + H2O + 5,10-Methylenetetrahydrofolate in the cytosol. Glycine Hydroxymethyltransferase, Reversible (EC 2.1.2.1), encoded by ERR1022357.contigs.RAST.CDS.753. Rhea 15484; KEGG R00945; MetaNetX MNXR100142.
- L-homoserine + NAD+ <=> L-Aspartate 4-semialdehyde + H+ + NADH in the cytosol. homoserine dehydrogenase (NADH) (EC 1.1.1.3), encoded by ERR1022357.contigs.RAST.CDS.2807 or ERR1022357.contigs.RAST.CDS.1240. MetaNetX MNXR3044.
- L-homoserine + NADP+ <=> L-Aspartate 4-semialdehyde + H+ + NADPH in the cytosol. homoserine dehydrogenase (NADPH) (EC 1.1.1.3), encoded by ERR1022357.contigs.RAST.CDS.2807 or ERR1022357.contigs.RAST.CDS.1240. MetaNetX MNXR3045.
- 3-Phospho-D-glycerate + NAD+ <=> 3-phosphonatooxypyruvate(3-) + H+ + NADH in the cytosol. 3-Phospho-D-glycerateNAD+ 2-oxidoreductase (EC 1.1.1.95), encoded by ERR1022357.contigs.RAST.CDS.580 or ERR1022357.contigs.RAST.CDS.457. MetaNetX MNXR4184.
- 3-phosphonatooxypyruvate(3-) + L-glutamate => 2-Oxoglutarate + O-Phospho-L-serine in the cytosol. Phosphoserine Transaminase (EC 2.6.1.52), encoded by ERR1022357.contigs.RAST.CDS.579. Rhea 14332; KEGG R04173; MetaNetX MNXR103225.
- H2O + O-phosphonato-L-homoserine(2-) => phosphate + L-threonine in the cytosol. Threonine Synthase (EC 4.2.3.1), encoded by ERR1022357.contigs.RAST.CDS.320. KEGG R01466; MetaNetX MNXR104846.
- L-threonine => 2-Oxobutanoate + Ammonium in the cytosol. L-Threonine Deaminase (EC 4.3.1.19), encoded by ERR1022357.contigs.RAST.CDS.596. KEGG R00996; MetaNetX MNXR104714.